One subsystem of AGORA2 Dorea longicatena DSM 13814, a genome-scale metabolic model of Dorea longicatena DSM 13814, version 2.01: 114 reactions and 108 genes.

reaction | equation | compartment | EC | gene rule | PMID
trans-4-hydroxy-L-proline transport | trans-4-hydroxy-L-proline [extracellular space] + H+ [extracellular space] <-> trans-4-hydroxy-L-proline [cytosol] + H+ [cytosol] | several | - | - | -
Acetaldehyde Reversible Transport | Acetaldehyde [extracellular space] <-> Acetaldehyde [cytosol] | several | - | - | -
N-acetylneuraminic acid uptake via ABC transporter | N-acetylneuraminate [extracellular space] + ATP [cytosol] + H2O [cytosol] -> N-acetylneuraminate [cytosol] + ADP [cytosol] + H+ [cytosol] + phosphate [cytosol] | several | - | - | -
acetate transporter | Acetate [extracellular space] <-> Acetate [cytosol] | several | - | - | -
Adenosine Transport Cnt3 | Adenosine [extracellular space] + H+ [extracellular space] <-> Adenosine [cytosol] + H+ [cytosol] | several | - | 411462.6.peg.2273 and 411462.6.peg.2274 | -
Adenosylcobalamin transport via ABC system | Adenosylcobalamin [extracellular space] + ATP [cytosol] + H2O [cytosol] -> Adenosylcobalamin [cytosol] + ADP [cytosol] + H+ [cytosol] + phosphate [cytosol] | several | - | 411462.6.220_54.peg or 411462.6.221_56.peg or 411462.6.222_55.peg | -
arbutin transport via PEP:Pyr PTS | Arbutin [extracellular space] + Phosphoenolpyruvate [cytosol] -> Arbutin 6-phosphate [cytosol] + Pyruvate [cytosol] | several | - | (411462.6.peg.1297 and 411462.6.peg.1319 and 411462.6.peg.270) or (411462.6.peg.1319 and 411462.6.peg.2689 and 411462.6.peg.270) | -
L-arabinose transport via ABC system | L-arabinose [extracellular space] + ATP [cytosol] + H2O [cytosol] -> ADP [cytosol] + L-arabinose [cytosol] + H+ [cytosol] + phosphate [cytosol] | several | 3.6.3.17 | (411462.6.peg.1696 and 411462.6.peg.2488 and 411462.6.peg.2489 and 411462.6.peg.2490 and 411462.6.peg.2491) or 411462.6.peg.1961 or 411462.6.peg.2585 or 411462.6.peg.2591 | -
Biotin transport via ABC system | ATP [cytosol] + Biotin [extracellular space] + H2O [cytosol] -> ADP [cytosol] + Biotin [cytosol] + H+ [cytosol] + phosphate [cytosol] | several | - | 411462.6.2579_16.peg or 411462.6.773_16.peg | -
Butyrate transport via proton symport | Butyrate [extracellular space] + H+ [extracellular space] -> Butyrate [cytosol] + H+ [cytosol] | several | - | - | -
calcium transport via ABC system | ATP [cytosol] + calcium(2+) [extracellular space] + H2O [cytosol] -> ADP [cytosol] + calcium(2+) [cytosol] + H+ [cytosol] + phosphate [cytosol] | several | 3.6.3, 3.6.3.8 | - | -
Cob(1)alamin transport via ABC system | ATP [cytosol] + Cob(I)alamin [extracellular space] + H2O [cytosol] -> ADP [cytosol] + Cob(I)alamin [cytosol] + H+ [cytosol] + phosphate [cytosol] | several | 3.6.3.33 | 411462.6.peg.220 and 411462.6.peg.221 and 411462.6.peg.222 | -
Cob(II)alamin transport via ABC system | ATP [cytosol] + Cob(II)alamin [extracellular space] + H2O [cytosol] -> ADP [cytosol] + Cob(II)alamin [cytosol] + H+ [cytosol] + phosphate [cytosol] | several | - | 411462.6.peg.220 and 411462.6.peg.221 and 411462.6.peg.222 | -
cadmium transport out via ABC system | ATP [cytosol] + Cadmium [cytosol] + H2O [cytosol] -> ADP [cytosol] + Cadmium [extracellular space] + H+ [cytosol] + phosphate [cytosol] | several | 3.6.3.3, 3.6.3.46 | 411462.6.peg.1709 or 411462.6.peg.2246 | -
cellobiose transport via PEPPyr PTS | cellobiose [extracellular space] + Phosphoenolpyruvate [cytosol] -> 6-Phospho-beta-D-glucosyl-(1,4)-D-glucose [cytosol] + Pyruvate [cytosol] | several | - | 411462.6.peg.1042 and 411462.6.peg.1043 and 411462.6.peg.1044 | -
citrate-Mg transport in via proton symport | Citrate-Mg [extracellular space] + H+ [extracellular space] -> Citrate-Mg [cytosol] + H+ [cytosol] | several | - | 411462.6.peg.2518 | -
CO2 Transporter via Diffusion | CO2 [extracellular space] <-> CO2 [cytosol] | several | - | - | -
chromate transport out via proton antiport | chromate [cytosol] + H+ [extracellular space] <-> chromate [extracellular space] + H+ [cytosol] | several | - | 411462.6.peg.1682 | -
cytosine transport in via proton symport | cytosine [extracellular space] + H+ [extracellular space] -> cytosine [cytosol] + H+ [cytosol] | several | - | 411462.6.peg.1874 | -
L-cysteine transport via ABC system | ATP [cytosol] + L-cysteine [extracellular space] + H2O [cytosol] -> ADP [cytosol] + L-cysteine [cytosol] + H+ [cytosol] + phosphate [cytosol] | several | 3.6.3.21 | 411462.6.2162_19.peg | -
Cytidine Transport in via Proton Symport, Reversible | Cytidine [extracellular space] + H+ [extracellular space] <-> Cytidine [cytosol] + H+ [cytosol] | several | - | 411462.6.peg.2273 and 411462.6.peg.2274 | -
Cobalt transport via ABC system | ATP [cytosol] + Co2+ [extracellular space] + H2O [cytosol] -> ADP [cytosol] + Co2+ [cytosol] + H+ [cytosol] + phosphate [cytosol] | several | - | - | -
deoxyadenosine transport in via proton symport reversible | 2-deoxyadenosine [extracellular space] + H+ [extracellular space] <-> 2-deoxyadenosine [cytosol] + H+ [cytosol] | several | - | 411462.6.peg.2273 and 411462.6.peg.2274 | -
deoxycytidine transport in via proton symport reversible | Deoxycytidine [extracellular space] + H+ [extracellular space] <-> Deoxycytidine [cytosol] + H+ [cytosol] | several | - | 411462.6.peg.2273 and 411462.6.peg.2274 | -
2-dehydro-3-deoxy-D-gluconate transport via proton symport, reversible | 2-Dehydro-3-deoxy-D-gluconate [extracellular space] + H+ [extracellular space] <-> 2-Dehydro-3-deoxy-D-gluconate [cytosol] + H+ [cytosol] | several | - | 411462.6.peg.1971 or 411462.6.peg.2287 | -
Gemcitabine (2,2-difluorodeoxycytidine) Purine nucleoside ABC transporter | ATP [cytosol] + Gemcitabine [extracellular space] + H2O [cytosol] -> ADP [cytosol] + Gemcitabine [cytosol] + H+ [cytosol] + phosphate [cytosol] | several | - | - | -
2,2-Difluorodeoxyuridine export | 2,2-Difluorodeoxyuridine [cytosol] -> 2,2-Difluorodeoxyuridine [extracellular space] | several | - | - | -
deoxyguanosine transport in via proton symport | Deoxyguanosine [extracellular space] + H+ [extracellular space] -> Deoxyguanosine [cytosol] + H+ [cytosol] | several | - | 411462.6.peg.2273 and 411462.6.peg.2274 | -
deoxyinosine transport in via proton symport | Deoxyinosine [extracellular space] + H+ [extracellular space] -> Deoxyinosine [cytosol] + H+ [cytosol] | several | - | 411462.6.peg.2273 and 411462.6.peg.2274 | -
Deoxyribose transport via ABC system | ATP [cytosol] + 2-deoxy-D-ribose [extracellular space] + H2O [cytosol] -> ADP [cytosol] + 2-deoxy-D-ribose [cytosol] + H+ [cytosol] + phosphate [cytosol] | several | - | (411462.6.peg.1691 and 411462.6.peg.2306 and 411462.6.peg.2307) or (411462.6.peg.2306 and 411462.6.peg.2307 and 411462.6.peg.2308) | -
deoxyuridine transport in via proton symport | Deoxyuridine [extracellular space] + H+ [extracellular space] -> Deoxyuridine [cytosol] + H+ [cytosol] | several | - | 411462.6.peg.2273 and 411462.6.peg.2274 | -
ethanol reversible transport via proton symport | Ethanol [extracellular space] + H+ [extracellular space] <-> Ethanol [cytosol] + H+ [cytosol] | several | - | - | -
iron (II) transport via ABC system | ATP [cytosol] + Fe2+ [extracellular space] + H2O [cytosol] -> ADP [cytosol] + Fe2+ [cytosol] + H+ [cytosol] + phosphate [cytosol] | several | - | 411462.6.peg.2240 or 411462.6.peg.2435 | -
iron (III) transport via ABC system | ATP [cytosol] + Fe3+ [extracellular space] + H2O [cytosol] -> ADP [cytosol] + Fe3+ [cytosol] + H+ [cytosol] + phosphate [cytosol] | several | 3.6.3.30 | - | -
Folate Transport by ABCa11 | ATP [cytosol] + Folate [cytosol] + H2O [cytosol] -> ADP [cytosol] + Folate [extracellular space] + H+ [cytosol] + phosphate [cytosol] | several | - | 411462.6.1986_27.peg or 411462.6.1987_27.peg or 411462.6.1988_26.peg or 411462.6.325_26.peg or 411462.6.326_27.peg or 411462.6.328_27.peg | -
formate transport via diffusion | Formate [extracellular space] <-> Formate [cytosol] | several | - | - | -
D-fructose transport via PEP:Pyr PTS | D-Fructose [extracellular space] + Phosphoenolpyruvate [cytosol] -> D-Fructose 1-phosphate [cytosol] + Pyruvate [cytosol] | several | - | (411462.6.peg.1297 and 411462.6.peg.1319 and 411462.6.peg.1320) or (411462.6.peg.1319 and 411462.6.peg.1320 and 411462.6.peg.2689) | -
D-fructose transport in via proton symport reversible | D-Fructose [extracellular space] + H+ [extracellular space] <-> D-Fructose [cytosol] + H+ [cytosol] | several | - | - | -
D-galactose transport via ABC system | ATP [cytosol] + D-Galactose [extracellular space] + H2O [cytosol] -> ADP [cytosol] + D-Galactose [cytosol] + H+ [cytosol] + phosphate [cytosol] | several | 3.6.3.17 | (411462.6.peg.1499 and 411462.6.peg.1503 and 411462.6.peg.1504 and 411462.6.peg.1690 and 411462.6.peg.1770) or (411462.6.peg.1503 and 411462.6.peg.1504 and 411462.6.peg.1770) | -
Galactose Transport (Uniport) | D-Galactose [extracellular space] <-> D-Galactose [cytosol] | several | - | 411462.6.164_11.peg | -
glucosamine transport (proton symport) | D-Glucosamine [extracellular space] + H+ [extracellular space] <-> D-Glucosamine [cytosol] + H+ [cytosol] | several | - | - | -
D-glucose transport via ABC system | ATP [cytosol] + D-glucose [extracellular space] + H2O [cytosol] -> ADP [cytosol] + D-glucose [cytosol] + H+ [cytosol] + phosphate [cytosol] | several | 3.6.3.17 | (411462.6.peg.1696 and 411462.6.peg.2488 and 411462.6.peg.2489 and 411462.6.peg.2490 and 411462.6.peg.2491) or 411462.6.peg.2585 or 411462.6.peg.2591 | -
D-glucose transport via PEP:Pyr PTS | D-glucose [extracellular space] + Phosphoenolpyruvate [cytosol] -> D-Glucose 6-phosphate [cytosol] + Pyruvate [cytosol] | several | - | (411462.6.peg.1297 and 411462.6.peg.1319 and 411462.6.peg.1687) or (411462.6.peg.1319 and 411462.6.peg.1687 and 411462.6.peg.2689) or 411462.6.peg.1687 | -
L-glutamate transport via proton symport, reversible | L-glutamate [extracellular space] + H+ [extracellular space] <-> L-glutamate [cytosol] + H+ [cytosol] | several | - | 411462.6.peg.103 or 411462.6.peg.432 | -
sn-Glycerol 3-phosphate transport via ABC system | ATP [cytosol] + Glycerol 3-phosphate [extracellular space] + H2O [cytosol] -> ADP [cytosol] + Glycerol 3-phosphate [cytosol] + H+ [cytosol] + phosphate [cytosol] | several | 3.6.3.20 | 411462.6.peg.2582 and 411462.6.peg.2583 | -
Glycerol Transport via Channel | Glycerol [cytosol] <-> Glycerol [extracellular space] | several | - | 411462.6.peg.113 | -
glycine reversible transport via sodium symport | Glycine [extracellular space] + Sodium [extracellular space] <-> Glycine [cytosol] + Sodium [cytosol] | several | - | 411462.6.peg.305 | -
H2O Transport via Diffusion | H2O [extracellular space] <-> H2O [cytosol] | several | - | - | -
hydrogen transport | Hydrogen [cytosol] <-> Hydrogen [extracellular space] | several | - | - | -
Mercury (Hg+2) ABC transporter | ATP [cytosol] + H2O [cytosol] + Hg2+ [cytosol] -> ADP [cytosol] + H+ [cytosol] + Hg2+ [extracellular space] + phosphate [cytosol] | several | - | 411462.6.peg.1709 or 411462.6.peg.2246 | -
Hydroxymethylpyrimidine transport via proton symporter | 4-Amino-5-hydroxymethyl-2-methylpyrimidine [extracellular space] + H+ [extracellular space] -> 4-Amino-5-hydroxymethyl-2-methylpyrimidine [cytosol] + H+ [cytosol] | several | - | 411462.6.1180.peg | -
Hypoxanthine transport irreversible | Hypoxanthine [extracellular space] -> Hypoxanthine [cytosol] | several | - | 411462.6.peg.2688 | -
Transport of Inositol via Proton Symport | H+ [extracellular space] + myo-inositol [extracellular space] <-> H+ [cytosol] + myo-inositol [cytosol] | several | 2.6.1.42 | - | -
Inosine Transport in via Proton Symport, Reversible | H+ [extracellular space] + Inosine [extracellular space] <-> H+ [cytosol] + Inosine [cytosol] | several | - | 411462.6.peg.2273 and 411462.6.peg.2274 | -
Inulin import through ABC transport system | ATP [cytosol] + H2O [cytosol] + Chicory inulin [extracellular space] -> ADP [cytosol] + H+ [cytosol] + Chicory inulin [cytosol] + phosphate [cytosol] | several | - | - | -
Lactulose transport via proton symport | H+ [extracellular space] + Lactulose [extracellular space] <-> H+ [cytosol] + Lactulose [cytosol] | several | - | 411462.6.164_11.peg | -
lactose transport via ABC system (import) | ATP [cytosol] + H2O [cytosol] + Lactose [extracellular space] -> ADP [cytosol] + H+ [cytosol] + Lactose [cytosol] + phosphate [cytosol] | several | - | - | -
L-lysine transport via ABC system | ATP [cytosol] + H2O [cytosol] + L-lysine [extracellular space] -> ADP [cytosol] + H+ [cytosol] + L-lysine [cytosol] + phosphate [cytosol] | several | 3.6.3.21 | 411462.6.311_26.peg | -
maltohexaose transport via ABC system | ATP [cytosol] + H2O [cytosol] + Maltohexaose [extracellular space] -> ADP [cytosol] + H+ [cytosol] + Maltohexaose [cytosol] + phosphate [cytosol] | several | - | 411462.6.peg.1565 | -
Maltotriose transport via ABC system | ATP [cytosol] + H2O [cytosol] + maltotriose [extracellular space] -> ADP [cytosol] + H+ [cytosol] + maltotriose [cytosol] + phosphate [cytosol] | several | 3.6.3 | 411462.6.peg.1565 | -
maltose transport via ABC system | ATP [cytosol] + H2O [cytosol] + Maltose [extracellular space] -> ADP [cytosol] + H+ [cytosol] + Maltose [cytosol] + phosphate [cytosol] | several | 3.6.3.19 | (411462.6.peg.1565 and 411462.6.peg.1696 and 411462.6.peg.2488 and 411462.6.peg.2489 and 411462.6.peg.2490 and 411462.6.peg.2491) or 411462.6.peg.2585 or 411462.6.peg.2591 | -
mannotriose transport via ABC transporter | ATP [cytosol] + H2O [cytosol] + mannotriose (beta-1,4) [extracellular space] -> ADP [cytosol] + H+ [cytosol] + mannotriose (beta-1,4) [cytosol] + phosphate [cytosol] | several | - | - | -
Melibiose transport in via symport, reversible | H+ [extracellular space] + Melibiose [extracellular space] <-> H+ [cytosol] + Melibiose [cytosol] | several | - | 411462.6.peg.1774 | -
manganese transport in via proton symport | H+ [extracellular space] + Mn2+ [extracellular space] -> H+ [cytosol] + Mn2+ [cytosol] | several | - | 411462.6.peg.1871 | -
Nicotinic acid transport by proton symport reversible | H+ [cytosol] + Nicotinate [cytosol] <-> H+ [extracellular space] + Nicotinate [extracellular space] | several | - | - | -
Sodium Proton Antiporter (H:Na Is 1:1) | H+ [extracellular space] + Sodium [cytosol] <-> H+ [cytosol] + Sodium [extracellular space] | several | - | 411462.6.peg.311 or 411462.6.peg.311 | -
Transport of Ammonium ion | Ammonium [extracellular space] <-> Ammonium [cytosol] | several | 3.2.1.18 | - | -
O2 Transport (Diffusion) | O2 [extracellular space] <-> O2 [cytosol] | several | - | - | -
Lead (Pb+2) ABC transporter | ATP [cytosol] + H2O [cytosol] + Lead [cytosol] -> ADP [cytosol] + H+ [cytosol] + Lead [extracellular space] + phosphate [cytosol] | several | - | 411462.6.peg.1709 or 411462.6.peg.2246 | -
p-cresol transport via proton symport | H+ [extracellular space] + p-Cresol [extracellular space] <-> H+ [cytosol] + p-Cresol [cytosol] | several | - | - | -
phosphate transport via ABC system | ATP [cytosol] + H2O [cytosol] + phosphate [extracellular space] -> ADP [cytosol] + H+ [cytosol] + 2 phosphate [cytosol] | several | 3.6.3.27 | (411462.6.peg.1862 and 411462.6.peg.1863 and 411462.6.peg.1864 and 411462.6.peg.1865) or (411462.6.peg.2205 and 411462.6.peg.2206 and 411462.6.peg.2207 and 411462.6.peg.2208) | -
PIt7ir | 3 Sodium [extracellular space] + phosphate [extracellular space] -> 3 Sodium [cytosol] + phosphate [cytosol] | several | - | 411462.6.peg.2144 or 411462.6.peg.2220 | -
Pantothenate transport via ECF transporter | ATP [cytosol] + H2O [cytosol] + (R)-Pantothenate [extracellular space] -> ADP [cytosol] + H+ [cytosol] + phosphate [cytosol] + (R)-Pantothenate [cytosol] | several | - | 411462.6.2754.peg | -
proline transporter | Sodium [extracellular space] + L-proline [extracellular space] <-> Sodium [cytosol] + L-proline [cytosol] | several | - | 411462.6.peg.1184 | -
Putrescine-ABC transport | ATP [cytosol] + H2O [cytosol] + Putrescine [extracellular space] -> ADP [cytosol] + H+ [cytosol] + phosphate [cytosol] + Putrescine [cytosol] | several | 3.6.3.31 | 411462.6.peg.1378 and 411462.6.peg.1379 and 411462.6.peg.1380 | -
Transport of Pyridoxamine via Diffusion | Pyridoxamine [extracellular space] <-> Pyridoxamine [cytosol] | several | - | 411462.6.peg.1654 or 411462.6.peg.517 | -
Pyridoxine transport via ECF transporter | ATP [cytosol] + H2O [cytosol] + Pyridoxine [extracellular space] -> ADP [cytosol] + H+ [cytosol] + phosphate [cytosol] + Pyridoxine [cytosol] | several | - | 411462.6.2295_18.peg | -
Transport of Pyridoxine via Diffusion | Pyridoxine [extracellular space] <-> Pyridoxine [cytosol] | several | - | 411462.6.peg.1654 or 411462.6.peg.517 | -
Transport of Pyridoxal | Pyridoxal [extracellular space] <-> Pyridoxal [cytosol] | several | - | 411462.6.peg.1654 or 411462.6.peg.517 | -
raffinose transport via ABC system (import) | ATP [cytosol] + H2O [cytosol] + Raffinose [extracellular space] -> ADP [cytosol] + H+ [cytosol] + phosphate [cytosol] + Raffinose [cytosol] | several | - | - | -
riboflavin transport in via proton symport reversible | H+ [extracellular space] + Riboflavin [extracellular space] <-> H+ [cytosol] + Riboflavin [cytosol] | several | - | 411462.6.peg.1298 | -
Riboflavin Transport (ATP Dependent) | ATP [cytosol] + H2O [cytosol] + Riboflavin [extracellular space] -> ADP [cytosol] + H+ [cytosol] + phosphate [cytosol] + Riboflavin [cytosol] | several | - | 411462.6.1298.peg | -
salicin transport via PEP:Pyr PTS | Phosphoenolpyruvate [cytosol] + Salicin [extracellular space] -> Pyruvate [cytosol] + Salicin 6-phosphate [cytosol] | several | - | (411462.6.peg.1297 and 411462.6.peg.1319 and 411462.6.peg.270) or (411462.6.peg.1319 and 411462.6.peg.2689 and 411462.6.peg.270) | -
D sorbitol transport in via proton symport | H+ [extracellular space] + D-glucitol [extracellular space] <-> H+ [cytosol] + D-glucitol [cytosol] | several | - | - | -
sulfate transport in via proton symport | H+ [extracellular space] + sulfate [extracellular space] <-> H+ [cytosol] + sulfate [cytosol] | several | - | 411462.6.peg.128 or 411462.6.peg.1478 or 411462.6.peg.941 | -
spermidine transport via ABC system | ATP [cytosol] + H2O [cytosol] + Spermidine [extracellular space] -> ADP [cytosol] + H+ [cytosol] + phosphate [cytosol] + Spermidine [cytosol] | several | 3.6.3.31 | 411462.6.peg.1378 and 411462.6.peg.1379 and 411462.6.peg.1380 | -
stachyose transport via ABC system (import) | ATP [cytosol] + H2O [cytosol] + Stachyose [extracellular space] -> ADP [cytosol] + H+ [cytosol] + phosphate [cytosol] + Stachyose [cytosol] | several | - | - | -
succinate transport via proton symport | H+ [extracellular space] + Succinate [extracellular space] <-> H+ [cytosol] + Succinate [cytosol] | several | - | - | -
sucrose transport via PEP:Pyr PTS | Phosphoenolpyruvate [cytosol] + Sucrose [extracellular space] -> Pyruvate [cytosol] + Sucrose 6-phosphate [cytosol] | several | 2.7.1.69 | (411462.6.peg.1297 and 411462.6.peg.1319 and 411462.6.peg.1656) or (411462.6.peg.1319 and 411462.6.peg.1656 and 411462.6.peg.2689) | -
Thymidine Transport in via Proton Symport Reversible | H+ [extracellular space] + Thymidine [extracellular space] <-> H+ [cytosol] + Thymidine [cytosol] | several | - | 411462.6.peg.2273 and 411462.6.peg.2274 | -
thiamine transport via ABC system | ATP [cytosol] + H2O [cytosol] + Thiamin [extracellular space] -> ADP [cytosol] + H+ [cytosol] + phosphate [cytosol] + Thiamin [cytosol] | several | - | 411462.6.1135_24.peg or 411462.6.1136_25.peg | -
L-tryptophan reversible transport via proton symport | H+ [extracellular space] + L-tryptophan [extracellular space] <-> H+ [cytosol] + L-tryptophan [cytosol] | several | - | - | -
uracil transport in via proton symport | H+ [extracellular space] + uracil [extracellular space] -> H+ [cytosol] + uracil [cytosol] | several | - | 411462.6.peg.1956 | -
Uridine Transport in via Proton Symport Reversible | H+ [extracellular space] + Uridine [extracellular space] <-> H+ [cytosol] + Uridine [cytosol] | several | - | 411462.6.peg.2273 and 411462.6.peg.2274 | -
xanthine transport in via proton symport | H+ [extracellular space] + Xanthine [extracellular space] -> H+ [cytosol] + Xanthine [cytosol] | several | - | 411462.6.1663.peg or 411462.6.43.peg or 411462.6.910.peg | -
D-xylose transport via ABC system | ATP [cytosol] + H2O [cytosol] + aldehydo-D-xylose [extracellular space] -> ADP [cytosol] + H+ [cytosol] + phosphate [cytosol] + aldehydo-D-xylose [cytosol] | several | - | - | -
D-Xylose Reversible Transport | aldehydo-D-xylose [extracellular space] <-> aldehydo-D-xylose [cytosol] | several | - | 411462.6.peg.1545 or 411462.6.peg.164 | -
zinc transport via ABC system | ATP [cytosol] + H2O [cytosol] + Zinc [extracellular space] -> ADP [cytosol] + H+ [cytosol] + phosphate [cytosol] + Zinc [cytosol] | several | 3.6.3.5 | - | -
Major Facilitator (Mfs) Tcdb:2.A.18.6.3 | L-glutamate [extracellular space] + Sodium [extracellular space] -> L-glutamate [cytosol] + Sodium [cytosol] | several | - | 411462.6.peg.103 or 411462.6.peg.1491 or 411462.6.peg.432 | -
Major Facilitator(MFS) TCDB:2.A.1.14.6 | Chloride [extracellular space] <-> Chloride [cytosol] | several | - | 411462.6.peg.2317 | -
7-Aminoclonazepam transport, reversible, hypothetical reaction | 7-Aminoclonazepam [extracellular space] <-> 7-Aminoclonazepam [cytosol] | several | - | - | -
7-Amino Nitrozepam transport, reversible, hypothetical reaction | 7-Amino Nitrozepam [extracellular space] <-> 7-Amino Nitrozepam [cytosol] | several | - | - | -
Chloramphenicol transport, reversible, hypothetical reaction | Chloramphenicol [extracellular space] <-> Chloramphenicol [cytosol] | several | - | - | -
Clonazepam transport, reversible, hypothetical reaction | Clonazepam [extracellular space] <-> Clonazepam [cytosol] | several | - | - | -
Nitrosochloramphenicol transport, reversible, hypothetical reaction | Nitrosochloramphenicol [extracellular space] <-> Nitrosochloramphenicol [cytosol] | several | - | - | -
Nitrazepam transport, reversible, hypothetical reaction | Nitrazepam, Benzalin, Neozepam [extracellular space] <-> Nitrazepam, Benzalin, Neozepam [cytosol] | several | - | - | -
Copper transport via ABC system | ATP [cytosol] + Cu2+ [extracellular space] + H2O [cytosol] -> ADP [cytosol] + Cu2+ [cytosol] + H+ [cytosol] + phosphate [cytosol] | several | 3.6.3.4 | 411462.6.peg.1709 or 411462.6.peg.2246 | -
Copper export via ATPase | ATP [cytosol] + Cu2+ [cytosol] + H2O [cytosol] -> ADP [cytosol] + Cu2+ [extracellular space] + H+ [cytosol] + phosphate [cytosol] | several | 3.6.3, 3.6.3.4 | 411462.6.peg.1709 or 411462.6.peg.2246 | -
potassium transport via uniport reversible (facilitated diffusion) | potassium [extracellular space] <-> potassium [cytosol] | several | - | - | -
potassium proton antiporter irreversible | H+ [extracellular space] + potassium [cytosol] -> H+ [cytosol] + potassium [extracellular space] | several | - | (411462.6.peg.215 and 411462.6.peg.216) or (411462.6.peg.2247 and 411462.6.peg.2248) or (411462.6.peg.894 and 411462.6.peg.895) | -
magnesium transport via ABC system | ATP [cytosol] + H2O [cytosol] + magnesium [extracellular space] -> ADP [cytosol] + H+ [cytosol] + magnesium [cytosol] + phosphate [cytosol] | several | 3.6.3.2 | - | -
magnesium transport in/out via permease (no H+) | magnesium [cytosol] <-> magnesium [extracellular space] | several | - | 411462.6.peg.127 or 411462.6.peg.598 | -
D-ribose transport out via ABC system | ATP [cytosol] + H2O [cytosol] + D-ribose [cytosol] -> ADP [cytosol] + H+ [cytosol] + phosphate [cytosol] + D-ribose [extracellular space] | several | - | (411462.6.peg.1691 and 411462.6.peg.2306 and 411462.6.peg.2307) or (411462.6.peg.2306 and 411462.6.peg.2307 and 411462.6.peg.2308) | -
D-ribose transport via ABC system | ATP [cytosol] + H2O [cytosol] + D-ribose [extracellular space] -> ADP [cytosol] + H+ [cytosol] + phosphate [cytosol] + D-ribose [cytosol] | several | 3.6.3.17 | (411462.6.peg.1691 and 411462.6.peg.2306 and 411462.6.peg.2307) or (411462.6.peg.2306 and 411462.6.peg.2307 and 411462.6.peg.2308) | -

Genes: 411462.6.peg.2273, 411462.6.peg.2274, 411462.6.220_54.peg, 411462.6.221_56.peg, 411462.6.222_55.peg, 411462.6.peg.1297, 411462.6.peg.1319, 411462.6.peg.270, 411462.6.peg.2689, 411462.6.peg.1696, 411462.6.peg.2488, 411462.6.peg.2489, 411462.6.peg.2490, 411462.6.peg.2491, 411462.6.peg.1961, 411462.6.peg.2585, 411462.6.peg.2591, 411462.6.2579_16.peg, 411462.6.773_16.peg, 411462.6.peg.220, 411462.6.peg.221, 411462.6.peg.222, 411462.6.peg.1709, 411462.6.peg.2246, 411462.6.peg.1042, 411462.6.peg.1043, 411462.6.peg.1044, 411462.6.peg.2518, 411462.6.peg.1682, 411462.6.peg.1874, 411462.6.2162_19.peg, 411462.6.peg.1971, 411462.6.peg.2287, 411462.6.peg.1691, 411462.6.peg.2306, 411462.6.peg.2307, 411462.6.peg.2308, 411462.6.peg.2240, 411462.6.peg.2435, 411462.6.1986_27.peg, 411462.6.1987_27.peg, 411462.6.1988_26.peg, 411462.6.325_26.peg, 411462.6.326_27.peg, 411462.6.328_27.peg, 411462.6.peg.1320, 411462.6.peg.1499, 411462.6.peg.1503, 411462.6.peg.1504, 411462.6.peg.1690, 411462.6.peg.1770, 411462.6.164_11.peg, 411462.6.peg.1687, 411462.6.peg.103, 411462.6.peg.432, 411462.6.peg.2582, 411462.6.peg.2583, 411462.6.peg.113, 411462.6.peg.305, 411462.6.1180.peg, 411462.6.peg.2688, 411462.6.peg.215, 411462.6.peg.216, 411462.6.peg.2247, 411462.6.peg.2248, 411462.6.peg.894, 411462.6.peg.895, 411462.6.311_26.peg, 411462.6.peg.1565, 411462.6.peg.1774, 411462.6.peg.127, 411462.6.peg.598, 411462.6.peg.1871, 411462.6.peg.311, 411462.6.peg.1862, 411462.6.peg.1863, 411462.6.peg.1864, 411462.6.peg.1865, 411462.6.peg.2205, 411462.6.peg.2206, 411462.6.peg.2207, 411462.6.peg.2208, 411462.6.peg.2144, 411462.6.peg.2220, 411462.6.2754.peg, 411462.6.peg.1184, 411462.6.peg.1378, 411462.6.peg.1379, 411462.6.peg.1380, 411462.6.peg.1654, 411462.6.peg.517, 411462.6.2295_18.peg, 411462.6.peg.1298, 411462.6.1298.peg, 411462.6.peg.128, 411462.6.peg.1478, 411462.6.peg.941, 411462.6.peg.1656, 411462.6.1135_24.peg, 411462.6.1136_25.peg, 411462.6.peg.1956, 411462.6.1663.peg, 411462.6.43.peg, 411462.6.910.peg, 411462.6.peg.1545, 411462.6.peg.164, 411462.6.peg.1491, 411462.6.peg.2317

Subsystem: Transport, extracellular